Peptidoglycan biosynthesis - Staphylococcus aureus subsp. aureus 6850 (MSSA)
KEGG pathway saue00550
Organism: Staphylococcus aureus subsp. aureus 6850 (MSSA) (Prokaryotes > Bacteria > Bacilli > Staphylococcus)
Projected from a reference pathway through KEGG orthologs, so not all of it need apply to this organism.
Class: Metabolism > Glycan biosynthesis and metabolism

Peptidoglycan is a macromolecule made of long aminosugar strands cross-linked by short peptides. It forms the cell wall in bacteria surrounding the cytoplasmic membrane. The glycan strands are typically comprised of repeating N-acetylglucosamine (GlcNAc) and N-acetylmuramic acid (MurNAc) disaccharides. Each MurNAc is linked to a peptide of three to five amino acid residues. Disaccharide subunits are first assembled on the cytoplasmic side of the bacterial membrane on a polyisoprenoid anchor (lipid I and II). Polymerization of disaccharide subunits by transglycosylases and cross-linking of glycan strands by transpeptidases occur on the other side of the membrane. Bacterial cell wall biosynthesis inhibitors form a major class of antibiotics.

Reactions:
* UDP-N-acetyl-alpha-D-glucosamine => UDP-N-acetyl-3-(1-carboxyvinyl)-D-glucosamine. Phosphoenolpyruvate + UDP-N-acetyl-alpha-D-glucosamine <=> UDP-N-acetyl-3-(1-carboxyvinyl)-D-glucosamine + Orthophosphate (R00660, EC 2.5.1.7). Catalysed by UDP-N-acetylglucosamine 1-carboxyvinyltransferase: murAA (RSAU_001938), murAB (RSAU_001962).
* UDP-N-acetyl-3-(1-carboxyvinyl)-D-glucosamine => UDP-N-acetylmuramate. UDP-N-acetylmuramate + NAD+ <=> UDP-N-acetyl-3-(1-carboxyvinyl)-D-glucosamine + NADH + H+ (R03191, EC 1.3.1.98). Catalysed by UDP-N-acetylmuramate dehydrogenase: murB (RSAU_000713).
* UDP-N-acetylmuramate => UDP-N-acetylmuramoyl-L-alanine. ATP + UDP-N-acetylmuramate + L-Alanine <=> ADP + Orthophosphate + UDP-N-acetylmuramoyl-L-alanine (R03193, EC 6.3.2.8). Catalysed by UDP-N-acetylmuramate--alanine ligase: murC (RSAU_001597).
* UDP-N-acetylmuramoyl-L-alanine => UDP-N-acetylmuramoyl-L-alanyl-D-glutamate. ATP + UDP-N-acetylmuramoyl-L-alanine + D-Glutamate <=> ADP + Orthophosphate + UDP-N-acetylmuramoyl-L-alanyl-D-glutamate (R02783, EC 6.3.2.9). Catalysed by UDP-N-acetylmuramoylalanine--D-glutamate ligase: murD (RSAU_001064).
* UDP-N-acetylmuramoyl-L-alanyl-D-glutamate => UDP-N-acetylmuramoyl-L-alanyl-gamma-D-glutamyl-L-lysine. ATP + UDP-N-acetylmuramoyl-L-alanyl-D-glutamate + L-Lysine <=> ADP + Orthophosphate + UDP-N-acetylmuramoyl-L-alanyl-gamma-D-glutamyl-L-lysine (R02786, EC 6.3.2.7). Catalysed by UDP-N-acetylmuramoyl-L-alanyl-D-glutamate-L-lysine ligase: murE (RSAU_000903).
* UDP-N-acetylmuramoyl-L-alanyl-gamma-D-glutamyl-L-lysine + D-Alanyl-D-alanine => UDPMurNAc(oyl-L-Ala-D-gamma-Glu-L-Lys-D-Ala-D-Ala). ATP + UDP-N-acetylmuramoyl-L-alanyl-gamma-D-glutamyl-L-lysine + D-Alanyl-D-alanine <=> ADP + Orthophosphate + UDPMurNAc(oyl-L-Ala-D-gamma-Glu-L-Lys-D-Ala-D-Ala) (R04573, EC 6.3.2.10). Catalysed by UDP-N-acetylmuramoyl-tripeptide--D-alanyl-D-alanine ligase: murF (RSAU_001921).
* UDPMurNAc(oyl-L-Ala-D-gamma-Glu-L-Lys-D-Ala-D-Ala) + di-trans,poly-cis-Undecaprenyl phosphate => MurAc(oyl-L-Ala-D-gamma-Glu-L-Lys-D-Ala-D-Ala)-diphospho-undecaprenol. UDPMurNAc(oyl-L-Ala-D-gamma-Glu-L-Lys-D-Ala-D-Ala) + di-trans,poly-cis-Undecaprenyl phosphate <=> UMP + MurAc(oyl-L-Ala-D-gamma-Glu-L-Lys-D-Ala-D-Ala)-diphospho-undecaprenol (R05629, EC 2.7.8.13). Catalysed by phospho-N-acetylmuramoyl-pentapeptide-transferase: mraY (RSAU_001063).
* MurAc(oyl-L-Ala-D-gamma-Glu-L-Lys-D-Ala-D-Ala)-diphospho-undecaprenol => Undecaprenyl-diphospho-N-acetylmuramoyl-(N-acetylglucosamine)-L-alanyl-gamma-D-glutamyl-L-lysyl-D-alanyl-D-alanine. MurAc(oyl-L-Ala-D-gamma-Glu-L-Lys-D-Ala-D-Ala)-diphospho-undecaprenol + UDP-N-acetyl-alpha-D-glucosamine <=> Undecaprenyl-diphospho-N-acetylmuramoyl-(N-acetylglucosamine)-L-alanyl-gamma-D-glutamyl-L-lysyl-D-alanyl-D-alanine + UDP (R05662, EC 2.4.1.227). Catalysed by UDP-N-acetylglucosamine--N-acetylmuramyl-(pentapeptide) pyrophosphoryl-undecaprenol N-acetylglucosamine transferase: murG (RSAU_001297).
* Undecaprenyl-diphospho-N-acetylmuramoyl-(N-acetylglucosamine)-L-alanyl-gamma-D-glutamyl-L-lysyl-D-alanyl-D-alanine => Undecaprenyl-diphospho-N-acetylmuramoyl-(N-acetylglucosamine)-L-alanyl-D-isoglutaminyl-L-lysyl-D-alanyl-D-alanine. ATP + Undecaprenyl-diphospho-N-acetylmuramoyl-(N-acetylglucosamine)-L-alanyl-gamma-D-glutamyl-L-lysyl-D-alanyl-D-alanine + Ammonia <=> ADP + Orthophosphate + Undecaprenyl-diphospho-N-acetylmuramoyl-(N-acetylglucosamine)-L-alanyl-D-isoglutaminyl-L-lysyl-D-alanyl-D-alanine (R05030, EC 6.3.5.13). Catalysed by lipid II isoglutaminyl synthase (glutamine-hydrolysing): cobQ (RSAU_001778); lipid II isoglutaminyl synthase (glutamine-hydrolysing): RSAU_001779.
* Undecaprenyl-diphospho-N-acetylmuramoyl-(N-acetylglucosamine)-L-alanyl-D-isoglutaminyl-L-lysyl-D-alanyl-D-alanine => Undecaprenyl-diphospho-N-acetylmuramoyl-(N-acetylglucosamine)-L-alanyl-D-isoglutaminyl-L-lysyl-(glycyl)-D-alanyl-D-alanine. Glycyl-tRNA(Gly) + Undecaprenyl-diphospho-N-acetylmuramoyl-(N-acetylglucosamine)-L-alanyl-D-isoglutaminyl-L-lysyl-D-alanyl-D-alanine <=> tRNA(Gly) + Undecaprenyl-diphospho-N-acetylmuramoyl-(N-acetylglucosamine)-L-alanyl-D-isoglutaminyl-L-lysyl-(glycyl)-D-alanyl-D-alanine (R08776, EC 2.3.2.16). Catalysed by peptidoglycan pentaglycine glycine transferase (the first glycine): femX (RSAU_002097).
* Undecaprenyl-diphospho-N-acetylmuramoyl-(N-acetylglucosamine)-L-alanyl-D-isoglutaminyl-L-lysyl-(glycyl)-D-alanyl-D-alanine => Undecaprenyl-diphospho-N-acetylmuramoyl-(N-acetylglucosamine)-L-alanyl-D-isoglutaminyl-L-lysyl-(glycyl)3-D-alanyl-D-alanine. 2 Glycyl-tRNA(Gly) + Undecaprenyl-diphospho-N-acetylmuramoyl-(N-acetylglucosamine)-L-alanyl-D-isoglutaminyl-L-lysyl-(glycyl)-D-alanyl-D-alanine <=> 2 tRNA(Gly) + Undecaprenyl-diphospho-N-acetylmuramoyl-(N-acetylglucosamine)-L-alanyl-D-isoglutaminyl-L-lysyl-(glycyl)3-D-alanyl-D-alanine (R08777, EC 2.3.2.17). Catalysed by peptidoglycan pentaglycine glycine transferase (the second and third glycine): femA (RSAU_001255).
* Undecaprenyl-diphospho-N-acetylmuramoyl-(N-acetylglucosamine)-L-alanyl-D-isoglutaminyl-L-lysyl-(glycyl)3-D-alanyl-D-alanine => Undecaprenyl-diphospho-N-acetylmuramoyl-(N-acetylglucosamine)-L-alanyl-D-isoglutaminyl-L-lysyl-(glycyl)5-D-alanyl-D-alanine. 2 Glycyl-tRNA(Gly) + Undecaprenyl-diphospho-N-acetylmuramoyl-(N-acetylglucosamine)-L-alanyl-D-isoglutaminyl-L-lysyl-(glycyl)3-D-alanyl-D-alanine <=> 2 tRNA(Gly) + Undecaprenyl-diphospho-N-acetylmuramoyl-(N-acetylglucosamine)-L-alanyl-D-isoglutaminyl-L-lysyl-(glycyl)5-D-alanyl-D-alanine (R08778, EC 2.3.2.18). Catalysed by peptidoglycan pentaglycine glycine transferase (the fourth and fifth glycine): femB (RSAU_001256).
* UDP-N-acetylmuramoyl-L-alanyl-gamma-D-glutamyl-meso-2,6-diaminopimelate + D-Alanyl-D-alanine => UDP-N-acetylmuramoyl-L-alanyl-D-glutamyl-6-carboxy-L-lysyl-D-alanyl-D-alanine. ATP + UDP-N-acetylmuramoyl-L-alanyl-gamma-D-glutamyl-meso-2,6-diaminopimelate + D-Alanyl-D-alanine <=> ADP + Orthophosphate + UDP-N-acetylmuramoyl-L-alanyl-D-glutamyl-6-carboxy-L-lysyl-D-alanyl-D-alanine (R04617, EC 6.3.2.10). Catalysed by UDP-N-acetylmuramoyl-tripeptide--D-alanyl-D-alanine ligase: murF.
* UDP-N-acetylmuramoyl-L-alanyl-D-glutamyl-6-carboxy-L-lysyl-D-alanyl-D-alanine + di-trans,poly-cis-Undecaprenyl phosphate => Undecaprenyl-diphospho-N-acetylmuramoyl-L-alanyl-D-glutamyl-meso-2,6-diaminopimeloyl-D-alanyl-D-alanine. UDP-N-acetylmuramoyl-L-alanyl-D-glutamyl-6-carboxy-L-lysyl-D-alanyl-D-alanine + di-trans,poly-cis-Undecaprenyl phosphate <=> UMP + Undecaprenyl-diphospho-N-acetylmuramoyl-L-alanyl-D-glutamyl-meso-2,6-diaminopimeloyl-D-alanyl-D-alanine (R05630, EC 2.7.8.13). Catalysed by phospho-N-acetylmuramoyl-pentapeptide-transferase: mraY.
* Undecaprenyl-diphospho-N-acetylmuramoyl-L-alanyl-D-glutamyl-meso-2,6-diaminopimeloyl-D-alanyl-D-alanine => Undecaprenyl-diphospho-N-acetylmuramoyl-(N-acetylglucosamine)-L-alanyl-D-glutamyl-meso-2,6-diaminopimeloyl-D-alanyl-D-alanine. Undecaprenyl-diphospho-N-acetylmuramoyl-L-alanyl-D-glutamyl-meso-2,6-diaminopimeloyl-D-alanyl-D-alanine + UDP-N-acetyl-alpha-D-glucosamine <=> Undecaprenyl-diphospho-N-acetylmuramoyl-(N-acetylglucosamine)-L-alanyl-D-glutamyl-meso-2,6-diaminopimeloyl-D-alanyl-D-alanine + UDP (R05032, EC 2.4.1.227). Catalysed by UDP-N-acetylglucosamine--N-acetylmuramyl-(pentapeptide) pyrophosphoryl-undecaprenol N-acetylglucosamine transferase: murG.
* UDP-N-acetyl-3-(1-carboxyvinyl)-D-glucosamine => UDP-N-acetylmuramate. UDP-N-acetylmuramate + NADP+ <=> UDP-N-acetyl-3-(1-carboxyvinyl)-D-glucosamine + NADPH + H+ (R03192, EC 1.3.1.98). Catalysed by UDP-N-acetylmuramate dehydrogenase: murB.
* D-Alanine <=> D-Alanyl-D-alanine. ATP + 2 D-Alanine <=> ADP + Orthophosphate + D-Alanyl-D-alanine (R01150, EC 6.3.2.4). Catalysed by D-alanine-D-alanine ligase: ddl (RSAU_001922).
* di-trans,poly-cis-Undecaprenol => di-trans,poly-cis-Undecaprenyl phosphate. ATP + di-trans,poly-cis-Undecaprenol <=> ADP + di-trans,poly-cis-Undecaprenyl phosphate (R05626, EC 2.7.1.66). Catalysed by undecaprenol kinase: dgkA (RSAU_001434).
* trans,trans-Farnesyl diphosphate => di-trans,poly-cis-Undecaprenyl diphosphate. trans,trans-Farnesyl diphosphate + 8 Isopentenyl diphosphate <=> di-trans,poly-cis-Undecaprenyl diphosphate + 8 Diphosphate (R06447, EC 2.5.1.31). Catalysed by undecaprenyl diphosphate synthase: uppS (RSAU_001142).
* di-trans,poly-cis-Undecaprenyl diphosphate => di-trans,poly-cis-Undecaprenyl phosphate. di-trans,poly-cis-Undecaprenyl diphosphate + H2O <=> di-trans,poly-cis-Undecaprenyl phosphate + Orthophosphate (R05627, EC 3.6.1.27). Catalysed by undecaprenyl-diphosphatase: uppP (RSAU_000659).

Other genes on the map:
* pbp2 (RSAU_001322): penicillin binding protein 2 [K05366; EC 2.4.99.28, 3.4.16.4]
* RSAU_000998: cell division protein, FtsW/RodA/SpoVE family [K03588; EC 2.4.99.28]
* rodA (RSAU_001923): cell shape determining protein RodA [K05837; EC 2.4.99.28]
* pbp4 (RSAU_000598): penicillin binding protein 4, putative [K07258; EC 3.4.16.4]
* RSAU_001586: transglycosylase, putative [K12551; EC 2.4.99.28]
* mgt (RSAU_001761): monofunctional glycosyltransferase [K04478; EC 2.4.99.28]
* pbp1 (RSAU_001062): penicillin-binding protein 1 [K12552; EC 3.4.-.-]
* pbp3 (RSAU_001417): penicillin-binding protein 3 [K12553; EC 3.4.-.-]
